One subsystem of genome-scale metabolic model for Pseudomonas aeruginosa PAO1 (medeirosfilho1/Integration-paeruginosa), a genome-scale metabolic model of Pseudomonas aeruginosa PAO1: 17 reactions and 8 genes.

reaction | equation | compartment | EC | gene rule | PMID
CTP: 2-C-Methyl-D-erythritol 4-phosphate cytidylyltransferase | PPi + 4--cytidine5-diphospho-2-C-methyl-D-erythritol <=> CTP + 2-C-methyl-D-erythritol4-phosphate | cytosol | 2.7.7.60 | ygbP [PA3633] | -
1-Deoxy-D-xylulose-5-phosphate isomeroreductase | NADPH + H+ + 1-deoxy-D-xylulose5-phosphate <=> NADP + 2-C-methyl-D-erythritol4-phosphate | cytosol | 1.1.1.267 | dxr [PA3650] | -
ATP: 4-(Cytidine 5'-diphospho)-2-C-methyl-D-erythritol | ATP + 4--cytidine5-diphospho-2-C-methyl-D-erythritol => ADP + 2-phospho-4--cytidine5-diphospho-2-C-methyl-D-erythritol | cytosol | 2.7.1.148 | ipk [PA4669] | -
2-Phospho-4-(cytidine 5'-diphospho)-2-C-methyl-D-erythritol | CMP + 2-C-methyl-D-erythritol2-4-cyclodiphosphate <=> 2-phospho-4--cytidine5-diphospho-2-C-methyl-D-erythritol | cytosol | 4.6.1.12 | ygbB [PA3627] | -
MECDPDH | NADH + H+ + 2-C-methyl-D-erythritol2-4-cyclodiphosphate => H2O + NAD + 1-Hydroxy-2-methyl-2-butenyl 4-diphosphate | cytosol | - | gcpE [PA3803] | -
Dimethylallyl-diphosphate:isopentenyl-diphosphate | Isopentenyldiphosphate + DMAPP => PPi + Geranyldiphosphate | cytosol | 2.5.1.1 | ispA [PA4043] | -
Geranyl-diphosphate:isopentenyl-diphosphate geranyltrans-transferase | Isopentenyldiphosphate + Geranyldiphosphate => PPi + Farnesyldiphosphate | cytosol | 2.5.1.10 | ispA [PA4043] | -
trans,trans-Farnesyl-diphosphate:isopentenyl-diphosphate | Isopentenyldiphosphate + Farnesyldiphosphate => PPi + Geranylgeranyl diphosphate | cytosol | 2.5.1.29 | ispA [PA4043] | -
GGTT | Isopentenyldiphosphate + Geranylgeranyl diphosphate => PPi + pendp | cytosol | 2.5.1.81 | ispA [PA4043] | -
PPTT | Isopentenyldiphosphate + pendp => PPi + all-trans-Hexaprenyl diphosphate | cytosol | 2.5.1.-, 2.5.1.33 | ispA [PA4043] | -
trans-hexaprenyltranstransferase | Isopentenyldiphosphate + all-trans-Hexaprenyl diphosphate => PPi + all-trans-Heptaprenyl diphosphate | cytosol | 2.5.1.-, 2.5.1.30 | ispA [PA4043] | -
Farnesyl diphosphate:Isopentenyl diphosphate farnesyl transferase | Isopentenyldiphosphate + Farnesyldiphosphate => PPi + trans,trans,cis-Geranylgeranyl diphosphate | cytosol | 2.5.1.- | uppS [PA3652] | -
di-trans,poly-cis-Decaprenyl-diphosphate:isopentenyl-diphosphate | 7 Isopentenyldiphosphate + trans,trans,cis-Geranylgeranyl diphosphate => 7 PPi + Bactoprenyl diphosphate | cytosol | 2.5.1.31 | uppS [PA3652] | -
Octaprenyl pyrophosphate synthase | 5 Isopentenyldiphosphate + Farnesyldiphosphate => 5 PPi + Farnesylfarnesylgeraniol | cytosol | 2.5.1.90 | ispB [PA4569] | -
rxn12008 | PPi + Farnesylfarnesylgeraniol => Isopentenyldiphosphate + all-trans-Heptaprenyl diphosphate | cytosol | 2.5.1.- | ispA [PA4043] | -
di-trans,poly-cis-decaprenyl-diphosphate:isopentenyl-diphosphate | Isopentenyldiphosphate + all trans Decaprenyl diphosphate => PPi + Bactoprenyl diphosphate | cytosol | 2.5.1.-, 2.5.1.31 | uppS [PA3652] | -
dimethylallyltranstransferase | Isopentenyldiphosphate + DMPP => PPi + Geranyldiphosphate | cytosol | - | ispA [PA4043] | -

Subsystem: Terpenoid backbone biosynthesis